Pathway: Degradation of aromatic compounds - Liquorilactobacillus nagelii
KEGG pathway lng01220
Organism: Liquorilactobacillus nagelii (Prokaryotes > Bacteria > Bacilli > Liquorilactobacillus)
Genes are placed on KEGG's reference pathway by orthology. The organism may not use every step.
Class: Pathway map

[Reactions]
  Catechol => 2-Hydroxymuconate semialdehyde. Catechol + Oxygen <=> 2-Hydroxymuconate semialdehyde (R00816, EC 1.13.11.2). Catalysed by catechol 2,3-dioxygenase: BSQ50_10805.
  2-Hydroxymuconate <=> gamma-Oxalocrotonate (R03966, EC 5.3.2.6). Catalysed by 4-oxalocrotonate tautomerase: BSQ50_04165.
  Acetaldehyde => Acetyl-CoA. Acetaldehyde + CoA + NAD+ <=> Acetyl-CoA + NADH + H+ (R00228, EC 1.2.1.10). Catalysed by acetaldehyde dehydrogenase / alcohol dehydrogenase: BSQ50_04565.
  4-Methylcatechol => 2-Hydroxy-5-methyl-cis,cis-muconic semialdehyde. 4-Methylcatechol + Oxygen <=> 2-Hydroxy-5-methyl-cis,cis-muconic semialdehyde (R05295, EC 1.13.11.2). Catalysed by catechol 2,3-dioxygenase: BSQ50_10805.
  2-Hydroxy-5-methyl-cis,cis-muconate <=> 2-Oxo-5-methyl-cis-muconate (R05389, EC 5.3.2.6). Catalysed by 4-oxalocrotonate tautomerase: BSQ50_04165.
  4-Methylbenzyl alcohol => p-Tolualdehyde. 4-Methylbenzyl alcohol + NAD+ <=> p-Tolualdehyde + NADH + H+ (R05282, EC 1.1.1.90). Catalysed by aryl-alcohol dehydrogenase: BSQ50_09675, BSQ50_09870.
  2-Methylbenzyl alcohol => 2-Methylbenzaldehyde. 2-Methylbenzyl alcohol + NAD+ <=> 2-Methylbenzaldehyde + NADH + H+ (R05348, EC 1.1.1.90). Catalysed by aryl-alcohol dehydrogenase: BSQ50_09675, BSQ50_09870.
  3-Methylbenzyl alcohol => 3-Methylbenzaldehyde. 3-Methylbenzyl alcohol + NAD+ <=> 3-Methylbenzaldehyde + NADH + H+ (R05347, EC 1.1.1.90). Catalysed by aryl-alcohol dehydrogenase: BSQ50_09675, BSQ50_09870.
  Benzyl alcohol => Benzaldehyde. Benzyl alcohol + NAD+ <=> Benzaldehyde + NADH + H+ (R01763, EC 1.1.1.90). Catalysed by aryl-alcohol dehydrogenase: BSQ50_09675, BSQ50_09870.
  2,3-Dihydroxytoluene => 2-Hydroxy-6-keto-2,4-heptadienoate. 2,3-Dihydroxytoluene + Oxygen <=> 2-Hydroxy-6-keto-2,4-heptadienoate (R04089, EC 1.13.11.2). Catalysed by catechol 2,3-dioxygenase: BSQ50_10805.
  3-Vinylcatechol => 2-Hydroxy-6-oxoocta-2,4,7-trienoate. 3-Vinylcatechol + Oxygen <=> 2-Hydroxy-6-oxoocta-2,4,7-trienoate (R05404, EC 1.13.11.2). Catalysed by catechol 2,3-dioxygenase: BSQ50_10805.
  1-Hydroxymethylnaphthalene => 1-Naphthaldehyde. 1-Hydroxymethylnaphthalene + NAD+ <=> 1-Naphthaldehyde + NADH + H+ (R06917, EC 1.1.1.1). Catalysed by acetaldehyde dehydrogenase / alcohol dehydrogenase: BSQ50_04565.
  (2-Naphthyl)methanol => 2-Naphthaldehyde. (2-Naphthyl)methanol + NAD+ <=> 2-Naphthaldehyde + NADH + H+ (R06927, EC 1.1.1.1). Catalysed by acetaldehyde dehydrogenase / alcohol dehydrogenase: BSQ50_04565.
